Pathway: Metabolic pathways - Pseudomonas trivialis (part 9 of 10)
KEGG pathway ptv01100
Organism: Pseudomonas trivialis (Prokaryotes > Bacteria > other Gammaproteobacteria > Pseudomonas)
Derived from the reference map by orthology, which does not show that the pathway is active here.

Further reactions:
  5-Guanidino-2-oxopentanoate <=> 4-Guanidinobutanal. 5-Guanidino-2-oxopentanoate <=> 4-Guanidinobutanal + CO2 (R03178, EC 4.1.1.75). Catalysed by 5-guanidino-2-oxopentanoate decarboxylase: AA957_03675.
  4-Guanidinobutanal <=> 4-Guanidinobutanoate. 4-Guanidinobutanal + NAD+ + H2O <=> 4-Guanidinobutanoate + NADH + H+ (R03177, EC 1.2.1.54). Catalysed by 4-guanidinobutyraldehyde dehydrogenase / NAD-dependent aldehyde dehydrogenase: AA957_15240.
  Indole <=> L-Tryptophan. L-Serine + Indole <=> L-Tryptophan + H2O (R00674, EC 4.2.1.20). Catalysed by tryptophan synthase alpha chain: trpA; tryptophan synthase beta chain: AA957_14250.
  3-Dehydroshikimate <=> Shikimate. Shikimate + PQQ <=> 3-Dehydroshikimate + PQQH2 (R02415, EC 1.1.5.8). Catalysed by quinate dehydrogenase (quinone): AA957_03040.
  3-Dehydroshikimate <=> Shikimate. Shikimate + NAD+ <=> 3-Dehydroshikimate + NADH + H+ (R06847, EC 1.1.1.24). Catalysed by quinate/shikimate dehydrogenase (NAD+): AA957_18295.
  Pyridoxal phosphate <=> Pyridoxamine phosphate. Pyridoxamine phosphate + H2O + Oxygen <=> Pyridoxal phosphate + Ammonia + Hydrogen peroxide (R00277, EC 1.4.3.5). Catalysed by pyridoxamine 5'-phosphate oxidase: AA957_07470, AA957_26650.
  Pyridoxamine phosphate <=> Pyridoxamine. ATP + Pyridoxamine <=> ADP + Pyridoxamine phosphate (R02493, EC 2.7.1.35). Catalysed by pyridoxine kinase: AA957_14710.
  D-Gluconic acid <=> D-Glucono-1,5-lactone. D-Glucono-1,5-lactone + H2O <=> D-Gluconic acid (R01519, EC 3.1.1.17). Catalysed by gluconolactonase: AA957_27760.
  D-Glucono-1,5-lactone <=> beta-D-Glucose. beta-D-Glucose + NAD+ <=> D-Glucono-1,5-lactone + NADH + H+ (R01520, EC 1.1.1.47). Catalysed by glucose 1-dehydrogenase: AA957_04415.
  D-Glucono-1,5-lactone <=> beta-D-Glucose. beta-D-Glucose + NADP+ <=> D-Glucono-1,5-lactone + NADPH + H+ (R01521, EC 1.1.1.47). Catalysed by glucose 1-dehydrogenase: AA957_04415.
  D-Glucono-1,5-lactone <=> D-Glucose. D-Glucose + Ubiquinone <=> D-Glucono-1,5-lactone + Ubiquinol (R06620, EC 1.1.5.2). Catalysed by quinoprotein glucose dehydrogenase: AA957_08580.
  D-Gluconic acid <=> 6-Phospho-D-gluconate. ATP + D-Gluconic acid <=> ADP + 6-Phospho-D-gluconate (R01737, EC 2.7.1.12). Catalysed by gluconokinase: AA957_20760.
  O-Phospho-L-serine <=> L-Cysteine. O-Phospho-L-serine + Hydrogen sulfide <=> L-Cysteine + Orthophosphate (R07274, EC 2.5.1.47). Catalysed by cysteine synthase: AA957_06415, AA957_07450, AA957_21705.
  Tryptamine <=> Indole-3-acetaldehyde. Tryptamine + H2O + Oxygen <=> Indole-3-acetaldehyde + Ammonia + Hydrogen peroxide (R02173, EC 1.4.3.4). Catalysed by monoamine oxidase: AA957_24580.
  3-Hydroxy-9,10-secoandrosta-1,3,5(10)-triene-9,17-dione <=> 3,4-Dihydroxy-9,10-secoandrosta-1,3,5(10)-triene-9,17-dione. 3-Hydroxy-9,10-secoandrosta-1,3,5(10)-triene-9,17-dione + Reduced FMN + Oxygen <=> 3,4-Dihydroxy-9,10-secoandrosta-1,3,5(10)-triene-9,17-dione + FMN + H2O (R09819, EC 1.14.14.12). Catalysed by 3-hydroxy-9,10-secoandrosta-1,3,5(10)-triene-9,17-dione monooxygenase reductase component: AA957_03350.
  Thymine <=> Thymidine. Thymidine + Orthophosphate <=> Thymine + 2-Deoxy-D-ribose 1-phosphate (R01570, EC 2.4.2.2). Catalysed by purine/pyrimidine-nucleoside phosphorylase: AA957_22825.
  dTTP <=> dTMP. dTTP + H2O <=> dTMP + Diphosphate (R11323, EC 3.6.1.9, 3.6.1.-). Catalysed by nucleoside triphosphate diphosphatase: AA957_22310; nucleoside triphosphate pyrophosphatase: AA957_09650.
  dTMP <=> Thymine. dTMP + H2O <=> Thymine + 2-Deoxy-D-ribose 1-phosphate (R12956, EC 3.2.2.10). Catalysed by pyrimidine/purine-5'-nucleotide nucleosidase: AA957_06085.
  Thymidine <=> dTMP. dTMP + H2O <=> Thymidine + Orthophosphate (R01569, EC 3.1.3.5, 3.1.3.89). Catalysed by 5'-nucleotidase: AA957_05580; 5'/3'-nucleotidase: AA957_07615; 5'-nucleotidase: AA957_28340.
  7,8-Diaminononanoate <=> 8-Amino-7-(carboxyamino)nonanoate. 7,8-Diaminononanoate + CO2 <=> 8-Amino-7-(carboxyamino)nonanoate (R12933, EC 6.3.3.3). Catalysed by dethiobiotin synthetase: AA957_16950.
  3-Hydroxypimeloyl-CoA <=> 3-Oxopimeloyl-CoA. 3-Hydroxypimeloyl-CoA + NAD+ <=> 3-Oxopimeloyl-CoA + NADH + H+ (R05305, EC 1.1.1.35). Catalysed by 3-hydroxyacyl-CoA dehydrogenase / enoyl-CoA hydratase / 3-hydroxybutyryl-CoA epimerase: AA957_21550; 3-hydroxyacyl-CoA dehydrogenase / enoyl-CoA hydratase / 3-hydroxybutyryl-CoA epimerase / enoyl-CoA isomerase: fadB.
  3-Oxopimeloyl-CoA <=> Glutaryl-CoA. 3-Oxopimeloyl-CoA + CoA <=> Glutaryl-CoA + Acetyl-CoA (R05586, EC 2.3.1.16). Catalysed by acetyl-CoA acyltransferase: fadA, AA957_23220.
  Biotin <=> Biotinyl-5'-AMP. ATP + Biotin <=> Diphosphate + Biotinyl-5'-AMP (R01074, EC 6.3.4.15). Catalysed by BirA family transcriptional regulator, biotin operon repressor / biotin---[acetyl-CoA-carboxylase] ligase: AA957_17340.
  Biotinyl-5'-AMP <=> Holo-[carboxylase]. Biotinyl-5'-AMP + Apo-[carboxylase] <=> AMP + Holo-[carboxylase] (R05145, EC 6.3.4.15). Catalysed by BirA family transcriptional regulator, biotin operon repressor / biotin---[acetyl-CoA-carboxylase] ligase: AA957_17340.
  (S)-Allantoin <=> (R)(-)-Allantoin (R03925, EC 5.1.99.3). Catalysed by allantoin racemase: AA957_21615.
  (S)-Ureidoglycolate <=> Urea. (S)-Ureidoglycolate <=> Glyoxylate + Urea (R00776, EC 4.3.2.3). Catalysed by ureidoglycolate lyase: AA957_23005.
  Urea <=> Urea-1-carboxylate. ATP + Urea + HCO3- <=> ADP + Orthophosphate + Urea-1-carboxylate (R00774, EC 6.3.4.6). Catalysed by urea/guanidine carboxylase: AA957_20830.
  Urea <=> HCO3-. Urea + 2 H2O <=> HCO3- + 2 Ammonia (R13420, EC 3.5.1.5). Catalysed by urease subunit alpha: ureC (AA957_11160); urease subunit beta: ureB (AA957_11155); urease subunit gamma: ureA (AA957_11140).
  HCO3- <=> CO2. HCO3- + H+ <=> CO2 + H2O (R10092, EC 4.2.1.1). Catalysed by carbonic anhydrase: AA957_10615, AA957_14160.
  alpha-Maltose 1-phosphate <=> Amylose. alpha-Maltose 1-phosphate + Amylose(n) <=> Orthophosphate + Amylose(n+2) (R09994, EC 2.4.99.16). Catalysed by starch synthase (maltosyl-transferring): AA957_01455.
  Starch <=> Dextrin. Starch <=> Dextrin + Maltose (R02112, EC 3.2.1.1). Catalysed by maltose alpha-D-glucosyltransferase / alpha-amylase: AA957_01450.
  Maltodextrin <=> Maltose. Maltodextrin + H2O <=> Maltose (R11262, EC 3.2.1.1). Catalysed by maltose alpha-D-glucosyltransferase / alpha-amylase: AA957_01450.
  Maltose <=> alpha,alpha-Trehalose (R01557, EC 5.4.99.16). Catalysed by maltose alpha-D-glucosyltransferase / alpha-amylase: AA957_01450.
  Maltose <=> D-Glucose. Amylose + n D-Glucose <=> n Maltose (R05196, EC 2.4.1.25). Catalysed by 4-alpha-glucanotransferase: AA957_28250.
  S-Adenosyl-L-homocysteine <=> S-Inosyl-L-homocysteine. S-Adenosyl-L-homocysteine + H2O <=> S-Inosyl-L-homocysteine + Ammonia (R00193, EC 3.5.4.28). Catalysed by 5-methylthioadenosine/S-adenosylhomocysteine deaminase: AA957_05975.
  Tetrahydrobiopterin <=> 4a-Hydroxytetrahydrobiopterin. L-Phenylalanine + Tetrahydrobiopterin + Oxygen <=> L-Tyrosine + 4a-Hydroxytetrahydrobiopterin (R07211, EC 1.14.16.1). Catalysed by phenylalanine-4-hydroxylase: phhA.
  4a-Hydroxytetrahydrobiopterin <=> Dihydrobiopterin. 4a-Hydroxytetrahydrobiopterin <=> Dihydrobiopterin + H2O (R04734, EC 4.2.1.96). Catalysed by 4a-hydroxytetrahydrobiopterin dehydratase: phhB (AA957_22520).
  Tetrahydrobiopterin <=> 7,8-Dihydrobiopterin. Tetrahydrobiopterin + NADP+ <=> 7,8-Dihydrobiopterin + NADPH + H+ (R11765, EC 1.5.1.3). Catalysed by dihydrofolate reductase: AA957_16065.
  L-Ornithine <=> L-Proline. L-Ornithine <=> L-Proline + Ammonia (R00671, EC 4.3.1.12). Catalysed by ornithine cyclodeaminase: AA957_04000.
  O-Acetyl-L-serine <=> S-Sulfo-L-cysteine. O-Acetyl-L-serine + Thiosulfate <=> S-Sulfo-L-cysteine + Acetate (R03132, EC 2.5.1.144). Catalysed by S-sulfo-L-cysteine synthase (O-acetyl-L-serine-dependent): AA957_22295.
  Naringenin <=> Naringenin 7-O-beta-D-glucoside. Naringenin 7-O-beta-D-glucoside + H2O <=> Naringenin + beta-D-Glucose (R13081, EC 3.2.1.21). Catalysed by beta-glucosidase: AA957_07125, AA957_24495.
  Tyramine <=> 4-Hydroxyphenylacetaldehyde. Tyramine + H2O + Oxygen <=> 4-Hydroxyphenylacetaldehyde + Ammonia + Hydrogen peroxide (R02382, EC 1.4.3.4). Catalysed by monoamine oxidase: AA957_24580.
  (S)-4-Hydroxymandelonitrile <=> Dhurrin. Dhurrin + H2O <=> (S)-4-Hydroxymandelonitrile + beta-D-Glucose (R10035, EC 3.2.1.21). Catalysed by beta-glucosidase: AA957_07125, AA957_24495.
  Reduced FMN <=> FMN. Reduced FMN + NADP+ <=> FMN + NADPH + H+ (R05706, EC 1.5.1.38). Catalysed by FMN reductase: AA957_04615, AA957_15795.
  Reduced FMN <=> Dimethylbenzimidazole. Reduced FMN + Oxygen <=> Dimethylbenzimidazole + D-Erythrose 4-phosphate + H2O (R09083, EC 1.13.11.79). Catalysed by 5,6-dimethylbenzimidazole synthase: AA957_22380.
  Reduced FMN <=> Prenylated FMNH2. Dimethylallyl phosphate + Reduced FMN <=> Prenylated FMNH2 + Orthophosphate (R11225, EC 2.5.1.129). Catalysed by flavin prenyltransferase: AA957_17925.
  2-Hydroxyhepta-2,4-dienedioate <=> 2,4-Dihydroxyhept-2-enedioate. 2-Hydroxyhepta-2,4-dienedioate + H2O <=> 2,4-Dihydroxyhept-2-enedioate (R06897, EC 4.2.1.-). Catalysed by 2-oxo-hept-3-ene-1,7-dioate hydratase: AA957_24900.
  2-Oxohept-3-enedioate <=> 2,4-Dihydroxyhept-2-enedioate. 2-Oxohept-3-enedioate + H2O <=> 2,4-Dihydroxyhept-2-enedioate (R04132, EC 4.2.1.-). Catalysed by 2-oxo-hept-3-ene-1,7-dioate hydratase: AA957_24900.
  L-Ribulose 5-phosphate <=> L-Ribulose. ATP + L-Ribulose <=> ADP + L-Ribulose 5-phosphate (R02439, EC 2.7.1.16). Catalysed by ribulokinase: AA957_25020.
  Formaldehyde <=> Formate. Formaldehyde + NAD+ + H2O <=> Formate + NADH + H+ (R00604, EC 1.2.1.46). Catalysed by glutathione-independent formaldehyde dehydrogenase: AA957_00395, AA957_16795.
  S-(Hydroxymethyl)glutathione <=> S-Formylglutathione. S-(Hydroxymethyl)glutathione + NAD+ <=> S-Formylglutathione + NADH + H+ (R06983, EC 1.1.1.284). Catalysed by S-(hydroxymethyl)glutathione dehydrogenase / alcohol dehydrogenase: AA957_07635.
  S-Formylglutathione <=> Formate. S-Formylglutathione + H2O <=> Formate + Glutathione (R00527, EC 3.1.2.12). Catalysed by S-formylglutathione hydrolase: AA957_07630.
  5,6,7,8-Tetrahydromethanopterin + Formaldehyde <=> 5,10-Methylenetetrahydromethanopterin. 5,6,7,8-Tetrahydromethanopterin + Formaldehyde <=> 5,10-Methylenetetrahydromethanopterin + H2O (R08058, EC 4.2.1.147). Catalysed by 5,6,7,8-tetrahydromethanopterin hydro-lyase: AA957_01335.
  D-Galacturonate <=> D-Galactaro-1,5-lactone. D-Galacturonate + NAD+ <=> D-Galactaro-1,5-lactone + NADH + H+ (R10841, EC 1.1.1.203). Catalysed by uronate dehydrogenase: AA957_03595, AA957_04075, AA957_20745, AA957_24360.
  Molybdoenzyme molybdenum cofactor <=> Guanylyl molybdenum cofactor. Molybdoenzyme molybdenum cofactor + GTP <=> Guanylyl molybdenum cofactor + Diphosphate (R11581, EC 2.7.7.77). Catalysed by molybdenum cofactor guanylyltransferase: AA957_05365.
  Molybdoenzyme molybdenum cofactor <=> Cytidylyl molybdenum cofactor. Molybdoenzyme molybdenum cofactor + CTP <=> Cytidylyl molybdenum cofactor + Diphosphate (R11582, EC 2.7.7.76). Catalysed by molybdenum cofactor cytidylyltransferase: AA957_21280.
  Dopamine <=> 3,4-Dihydroxyphenylacetaldehyde. Dopamine + H2O + Oxygen <=> 3,4-Dihydroxyphenylacetaldehyde + Ammonia + Hydrogen peroxide (R04300, EC 1.4.3.4). Catalysed by monoamine oxidase: AA957_24580.
  3-Methoxytyramine <=> 3-Methoxy-4-hydroxyphenylacetaldehyde. 3-Methoxytyramine + H2O + Oxygen <=> 3-Methoxy-4-hydroxyphenylacetaldehyde + Hydrogen peroxide + Ammonia (R04890, EC 1.4.3.4). Catalysed by monoamine oxidase: AA957_24580.
  5-Oxoproline <=> L-Glutamate. ATP + 5-Oxoproline + 2 H2O <=> ADP + Orthophosphate + L-Glutamate (R00251, EC 3.5.2.9). Catalysed by 5-oxoprolinase (ATP-hydrolysing) subunit A: AA957_06445, AA957_20825; 5-oxoprolinase (ATP-hydrolysing) subunit B: AA957_06440; 5-oxoprolinase (ATP-hydrolysing) subunit C: AA957_06435.
  Propanoate <=> Propanoyl-CoA. ATP + Propanoate + CoA <=> ADP + Orthophosphate + Propanoyl-CoA (R00920, EC 6.2.1.13). Catalysed by acetate---CoA ligase (ADP-forming): AA957_03680.
  Propanoate <=> Propanoyl-CoA. ATP + Propanoate + CoA <=> AMP + Diphosphate + Propanoyl-CoA (R00925, EC 6.2.1.1). Catalysed by acetyl-CoA synthetase: AA957_03195, AA957_18745, AA957_21005.
  myo-Inositol 4-phosphate <=> myo-Inositol. myo-Inositol 4-phosphate + H2O <=> myo-Inositol + Orthophosphate (R01186, EC 3.1.3.25). Catalysed by myo-inositol-1(or 4)-monophosphatase: AA957_19525.
  Glycerone <=> Glycerone phosphate. Phosphoenolpyruvate + Glycerone <=> Pyruvate + Glycerone phosphate (R01012, EC 2.7.1.121). Catalysed by phosphoenolpyruvate---glycerone phosphotransferase subunit DhaK: AA957_03070; phosphoenolpyruvate---glycerone phosphotransferase subunit DhaL: AA957_03075.
  Agmatine <=> N-Carbamoylputrescine. Agmatine + H2O <=> N-Carbamoylputrescine + Ammonia (R01416, EC 3.5.3.12). Catalysed by agmatine deiminase: AA957_12990.
  N-Carbamoylputrescine <=> Putrescine. N-Carbamoylputrescine + H2O <=> Putrescine + CO2 + Ammonia (R01152, EC 3.5.1.53). Catalysed by N-carbamoylputrescine amidase: AA957_03755.
  4-Aminobutyraldehyde <=> 4-Aminobutanoate. 4-Aminobutyraldehyde + NADP+ + H2O <=> 4-Aminobutanoate + NADPH + H+ (R01986, EC 1.2.1.3). Catalysed by aldehyde dehydrogenase (NAD+): AA957_24605.
  4-Aminobutyraldehyde <=> 4-Aminobutanoate. 4-Aminobutyraldehyde + NAD+ + H2O <=> 4-Aminobutanoate + NADH + H+ (R02549, EC 1.2.1.19, 1.2.1.3, 1.2.1.-). Catalysed by aldehyde dehydrogenase (NAD+): AA957_24605; aminobutyraldehyde dehydrogenase: AA957_08025, AA957_08050; 4-guanidinobutyraldehyde dehydrogenase / NAD-dependent aldehyde dehydrogenase: AA957_15240.
  Putrescine <=> 4-Aminobutyraldehyde. Putrescine + Pyruvate <=> 4-Aminobutyraldehyde + L-Alanine (R08714, EC 2.6.1.113). Catalysed by putrescine---pyruvate transaminase: AA957_15840.
  Carboxyspermidine <=> Spermidine. Carboxyspermidine <=> Spermidine + CO2 (R09081, EC 4.1.1.96). Catalysed by carboxynorspermidine decarboxylase: AA957_26340.
  Spermidine <=> 1,3-Diaminopropane + 4-Aminobutyraldehyde. Spermidine + Oxygen + H2O <=> 1,3-Diaminopropane + 4-Aminobutyraldehyde + Hydrogen peroxide (R01914, EC 1.5.99.6). Catalysed by spermidine dehydrogenase: AA957_08055.
  Spermidine <=> 1,3-Diaminopropane + 4-Aminobutyraldehyde. Spermidine + Acceptor + H2O <=> 1,3-Diaminopropane + 4-Aminobutyraldehyde + Reduced acceptor (R01915, EC 1.5.99.6). Catalysed by spermidine dehydrogenase: AA957_08055.
  5-Hydroxy-N-formylkynurenine <=> 5-Hydroxykynurenine. 5-Hydroxy-N-formylkynurenine + H2O <=> 5-Hydroxykynurenine + Formate (R04911, EC 3.5.1.9). Catalysed by arylformamidase: AA957_19000.
  L-Noradrenaline <=> 3,4-Dihydroxymandelaldehyde. L-Noradrenaline + H2O + Oxygen <=> 3,4-Dihydroxymandelaldehyde + Ammonia + Hydrogen peroxide (R02532, EC 1.4.3.4). Catalysed by monoamine oxidase: AA957_24580.
  3,4-Dihydroxymandelaldehyde <=> L-Adrenaline. L-Adrenaline + H2O + Oxygen <=> 3,4-Dihydroxymandelaldehyde + Methylamine + Hydrogen peroxide (R02919, EC 1.4.3.4). Catalysed by monoamine oxidase: AA957_24580.
  L-Metanephrine <=> 3-Methoxy-4-hydroxyphenylglycolaldehyde. L-Metanephrine + H2O + Oxygen <=> 3-Methoxy-4-hydroxyphenylglycolaldehyde + Hydrogen peroxide + Methylamine (R04894, EC 1.4.3.4). Catalysed by monoamine oxidase: AA957_24580.
  3,4-Dihydroxymandelaldehyde <=> 3,4-Dihydroxyphenylethyleneglycol. 3,4-Dihydroxyphenylethyleneglycol + NAD+ <=> 3,4-Dihydroxymandelaldehyde + NADH + H+ (R04880, EC 1.1.1.1). Catalysed by S-(hydroxymethyl)glutathione dehydrogenase / alcohol dehydrogenase: AA957_07635; alcohol dehydrogenase: AA957_07060.
  L-Normetanephrine <=> 3-Methoxy-4-hydroxyphenylglycolaldehyde. L-Normetanephrine + H2O + Oxygen <=> 3-Methoxy-4-hydroxyphenylglycolaldehyde + Ammonia + Hydrogen peroxide (R04893, EC 1.4.3.4). Catalysed by monoamine oxidase: AA957_24580.
  Creatinine <=> Creatine. Creatinine + H2O <=> Creatine (R01884, EC 3.5.2.10). Catalysed by creatinine amidohydrolase: AA957_26440.
  Creatinine <=> N-Methylhydantoin. Creatinine + H2O <=> N-Methylhydantoin + Ammonia (R02922, EC 3.5.4.21). Catalysed by cytosine/creatinine deaminase: AA957_04305.
  N-Methylhydantoin <=> N-Carbamoylsarcosine. ATP + N-Methylhydantoin + 2 H2O <=> ADP + Orthophosphate + N-Carbamoylsarcosine (R03187, EC 3.5.2.14). Catalysed by N-methylhydantoinase A: AA957_28655; N-methylhydantoinase B: AA957_28650.
  L-Glutamate 5-semialdehyde <=> L-Glutamate. L-Glutamate 5-semialdehyde + NAD+ + H2O <=> L-Glutamate + NADH + H+ (R00245, EC 1.2.1.88). Catalysed by RHH-type transcriptional regulator, proline utilization regulon repressor / proline dehydrogenase / delta 1-pyrroline-5-carboxylate dehydrogenase: putA.
  3'-Phosphoadenylyl sulfate <=> Adenylyl sulfate. 3'-Phosphoadenylyl sulfate + H2O <=> Adenylyl sulfate + Orthophosphate (R00508, EC 3.1.3.7). Catalysed by 3'(2'), 5'-bisphosphate nucleotidase: AA957_13035.
  Galactitol <=> D-Tagatose. Galactitol + NAD+ <=> D-Tagatose + NADH + H+ (R02928, EC 1.1.1.16). Catalysed by galactitol 2-dehydrogenase / sorbitol dehydrogenase: AA957_02490.
  sn-Glycerol 3-phosphate <=> Glycerone phosphate. sn-Glycerol 3-phosphate + NAD+ <=> Glycerone phosphate + NADH + H+ (R00842, EC 1.1.1.94). Catalysed by glycerol-3-phosphate dehydrogenase (NAD(P)+): AA957_05020.
  sn-Glycerol 3-phosphate <=> Glycerone phosphate. sn-Glycerol 3-phosphate + NADP+ <=> Glycerone phosphate + NADPH + H+ (R00844, EC 1.1.1.94). Catalysed by glycerol-3-phosphate dehydrogenase (NAD(P)+): AA957_05020.
  sn-Glycerol 3-phosphate <=> Glycerol. ATP + Glycerol <=> ADP + sn-Glycerol 3-phosphate (R00847, EC 2.7.1.30). Catalysed by glycerol kinase: glpK (AA957_08305), AA957_26265.
  sn-Glycerol 3-phosphate <=> Glycerone phosphate. sn-Glycerol 3-phosphate + FAD <=> Glycerone phosphate + FADH2 (R00848, EC 1.1.5.3). Catalysed by glycerol-3-phosphate dehydrogenase: glpD (AA957_08315).
  sn-Glycerol 3-phosphate <=> 1-Acyl-sn-glycerol 3-phosphate. Acyl phosphate + sn-Glycerol 3-phosphate <=> 1-Acyl-sn-glycerol 3-phosphate + Orthophosphate (R12241, EC 2.3.1.275). Catalysed by acyl phosphate:glycerol-3-phosphate acyltransferase: AA957_17080.
  1,2-Diacyl-sn-glycerol <=> Phosphatidate. ATP + 1,2-Diacyl-sn-glycerol <=> ADP + Phosphatidate (R02240, EC 2.7.1.107). Catalysed by diacylglycerol kinase (ATP): AA957_08125.
  N-Acetyl-D-glucosamine 6-phosphate <=> D-Glucosamine 6-phosphate. N-Acetyl-D-glucosamine 6-phosphate + H2O <=> D-Glucosamine 6-phosphate + Acetate (R02059, EC 3.5.1.25). Catalysed by N-acetylglucosamine-6-phosphate deacetylase: AA957_19740.
  3-(Methylthio)propanoate <=> 1,2-Dihydroxy-5-(methylthio)pent-1-en-3-one. 1,2-Dihydroxy-5-(methylthio)pent-1-en-3-one + Oxygen <=> 3-(Methylthio)propanoate + Formate + CO (R07363, EC 1.13.11.53). Catalysed by 1,2-dihydroxy-3-keto-5-methylthiopentene dioxygenase: AA957_23130.
  1-Aminocyclopropane-1-carboxylate <=> 2-Oxobutanoate. 1-Aminocyclopropane-1-carboxylate + H2O <=> 2-Oxobutanoate + Ammonia (R00997, EC 3.5.99.7). Catalysed by 1-aminocyclopropane-1-carboxylate deaminase: AA957_25260.
  Phytic acid <=> D-myo-Inositol 1,2,4,5,6-pentakisphosphate. Phytic acid + H2O <=> D-myo-Inositol 1,2,4,5,6-pentakisphosphate + Orthophosphate (R03371, EC 3.1.3.8). Catalysed by 3-phytase: AA957_26765.
  Ethanolamine <=> Acetaldehyde. Ethanolamine <=> Acetaldehyde + Ammonia (R00749, EC 4.3.1.7). Catalysed by ethanolamine ammonia-lyase large subunit: AA957_17900; ethanolamine ammonia-lyase small subunit: AA957_17895.
  CDP-diacylglycerol <=> Phosphatidylglycerophosphate. CDP-diacylglycerol + sn-Glycerol 3-phosphate <=> CMP + Phosphatidylglycerophosphate (R01801, EC 2.7.8.5). Catalysed by CDP-diacylglycerol---glycerol-3-phosphate 3-phosphatidyltransferase: AA957_03635, AA957_14595.
  Cardiolipin <=> Phosphatidylglycerol. 2 Phosphatidylglycerol <=> Cardiolipin + Glycerol (R07390, EC 2.7.8.-). Catalysed by cardiolipin synthase A/B: AA957_14640, AA957_17630.
  Cardiolipin <=> Phosphatidylglycerol. Phosphatidylglycerol + Phosphatidylethanolamine <=> Cardiolipin + Ethanolamine (R11062, EC 2.7.8.-). Catalysed by cardiolipin synthase C: AA957_15250.
  D-Glucose 6-phosphate <=> D-Glucose. ATP + D-Glucose <=> ADP + D-Glucose 6-phosphate (R00299, EC 2.7.1.2). Catalysed by glucokinase: AA957_20050.
  D-Glucose 6-phosphate <=> D-Fructose 6-phosphate (R00771, EC 5.3.1.9). Catalysed by glucose-6-phosphate isomerase: AA957_18750.
  Glutathione <=> Cys-Gly. Glutathione + H2O <=> Cys-Gly + L-Glutamate (R00494, EC 3.4.19.13). Catalysed by gamma-glutamyltranspeptidase / glutathione hydrolase: ggt (AA957_01100), AA957_03465, AA957_10500, AA957_24430.
  Cys-Gly <=> Glycine + L-Cysteine. Cys-Gly + H2O <=> L-Cysteine + Glycine (R00899, EC 3.4.11.1, 3.4.11.2). Catalysed by leucyl aminopeptidase: AA957_08715; aminopeptidase N: pepN (AA957_01855).
  Glutathione <=> (5-L-Glutamyl)-L-amino acid. Glutathione + L-Amino acid <=> Cys-Gly + (5-L-Glutamyl)-L-amino acid (R01262, EC 2.3.2.2). Catalysed by gamma-glutamyltranspeptidase / glutathione hydrolase: ggt, AA957_03465, AA957_10500, AA957_24430.
  Glutathione <=> R-S-Glutathione. RX + Glutathione <=> Halide + R-S-Glutathione (R03522, EC 2.5.1.18). Catalysed by glutathione S-transferase: AA957_00900, AA957_04865, AA957_15430, AA957_20720, AA957_20750, AA957_23055, AA957_23435, AA957_24810, AA957_26420, AA957_27520.
  R-S-Glutathione <=> R-S-Cysteinylglycine. R-S-Glutathione + H2O <=> R-S-Cysteinylglycine + L-Glutamate (R03916, EC 2.3.2.2). Catalysed by gamma-glutamyltranspeptidase / glutathione hydrolase: ggt, AA957_03465, AA957_10500, AA957_24430.
  R-S-Cysteinylglycine <=> S-Substituted L-cysteine. R-S-Cysteinylglycine + H2O <=> S-Substituted L-cysteine + Glycine (R04951, EC 3.4.11.1, 3.4.11.2). Catalysed by leucyl aminopeptidase: AA957_08715; aminopeptidase N: pepN.
  Glutathione disulfide <=> Glutathione. 2 Glutathione + NADP+ <=> Glutathione disulfide + NADPH + H+ (R00115, EC 1.8.1.7). Catalysed by glutathione reductase (NADPH): AA957_29030.
  Glutathione <=> 5-Oxoproline + Cys-Gly. Glutathione <=> Cys-Gly + 5-Oxoproline (R11861, EC 4.3.2.7). Catalysed by glutathione-specific gamma-glutamylcyclotransferase: AA957_15635.
  Glutathione disulfide <=> Glutathione. Hydrogen peroxide + 2 Glutathione <=> Glutathione disulfide + 2 H2O (R00274, EC 1.11.1.9). Catalysed by glutathione peroxidase: AA957_05460, AA957_19175, AA957_22430.
  L-Fuculose 1-phosphate <=> Glycerone phosphate. L-Fuculose 1-phosphate <=> Glycerone phosphate + (S)-Lactaldehyde (R02262, EC 4.1.2.17). Catalysed by L-fuculose-phosphate aldolase: AA957_07075.
  L-Fucose <=> L-Fucono-1,5-lactone. L-Fucose + NAD+ <=> L-Fucono-1,5-lactone + NADH + H+ (R08926, EC 1.1.1.122). Catalysed by D-threo-aldose 1-dehydrogenase: AA957_02310.
  L-Fucono-1,5-lactone <=> L-Fuconate. L-Fucono-1,5-lactone + H2O <=> L-Fuconate (R10689, EC 3.1.1.120). Catalysed by L-fucono-1,5-lactonase: AA957_01185.
  Nitroalkane <=> Nitrite. Ethylnitronate + Oxygen + Reduced FMN <=> Acetaldehyde + Nitrite + FMN + H2O (R00025, EC 1.13.12.16). Catalysed by nitronate monooxygenase: AA957_17270, AA957_28930.
  Peptide <=> L-Proline. Peptide + H2O <=> L-Proline + Peptide (R00135, EC 3.4.11.5). Catalysed by proline iminopeptidase: AA957_06020, AA957_12225.
  4-Hydroxy-2-oxoglutarate <=> Glyoxylate. 4-Hydroxy-2-oxoglutarate <=> Pyruvate + Glyoxylate (R00470, EC 4.1.3.42). Catalysed by 2-dehydro-3-deoxyphosphogluconate aldolase / (4S)-4-hydroxy-2-oxoglutarate aldolase: AA957_20630.
  L-Asparagine <=> L-Aspartate. L-Asparagine + H2O <=> L-Aspartate + Ammonia (R00485, EC 3.5.1.1, 3.5.1.38). Catalysed by L-asparaginase: AA957_14840; glutamin-(asparagin-)ase: AA957_24170.
  Nitrile <=> Ammonia. Nitrile + 2 H2O <=> Carboxylate + Ammonia (R00540, EC 3.5.5.1). Catalysed by nitrilase: AA957_01730.
  L-Asparagine <=> L-Aspartate. ATP + L-Aspartate + L-Glutamine + H2O <=> AMP + Diphosphate + L-Asparagine + L-Glutamate (R00578, EC 6.3.5.4). Catalysed by asparagine synthase (glutamine-hydrolysing): AA957_02585, AA957_23200.
  ITP <=> IMP. ITP + H2O <=> IMP + Diphosphate (R00720, EC 3.6.1.66). Catalysed by XTP/dITP diphosphohydrolase: AA957_16215; nucleoside triphosphate diphosphatase: AA957_22310.
  ITP <=> IDP. ATP + IDP <=> ADP + ITP (R00722, EC 2.7.4.6). Catalysed by nucleoside-diphosphate kinase: AA957_19580.
  Ethanol <=> Acetaldehyde. Ethanol + NADP+ <=> Acetaldehyde + NADPH + H+ (R00746, EC 1.1.1.2). Catalysed by alcohol dehydrogenase (NADP+): AA957_02780, AA957_21455.
  Ethanol <=> Acetaldehyde. Ethanol + NAD+ <=> Acetaldehyde + NADH + H+ (R00754, EC 1.1.1.1). Catalysed by S-(hydroxymethyl)glutathione dehydrogenase / alcohol dehydrogenase: AA957_07635; alcohol dehydrogenase: AA957_07060.
  Mannitol <=> D-Fructose. Mannitol + NAD+ <=> D-Fructose + NADH + H+ (R00868, EC 1.1.1.67). Catalysed by mannitol 2-dehydrogenase: AA957_01550.
  D-Sorbitol <=> D-Fructose. D-Sorbitol + NAD+ <=> D-Fructose + NADH + H+ (R00875, EC 1.1.1.-). Catalysed by galactitol 2-dehydrogenase / sorbitol dehydrogenase: AA957_02490.
  D-Ribose <=> D-Ribose 5-phosphate. ATP + D-Ribose <=> ADP + D-Ribose 5-phosphate (R01051, EC 2.7.1.15). Catalysed by ribokinase: AA957_06730, AA957_24195.
  ADP-ribose <=> D-Ribose 5-phosphate. ADP-ribose + H2O <=> AMP + D-Ribose 5-phosphate (R01054, EC 3.6.1.13, 3.6.1.-). Catalysed by ADP-ribose diphosphatase: nudF (AA957_11595); ADP compounds hydrolase: AA957_13040.
  O-Acetyl-L-homoserine <=> L-Homocysteine. O-Acetyl-L-homoserine + Hydrogen sulfide <=> L-Homocysteine + Acetate (R01287, EC 2.5.1.49). Catalysed by O-acetylhomoserine (thiol)-lyase: AA957_11800.
  2-Oxosuccinamate <=> Oxaloacetate. 2-Oxosuccinamate + H2O <=> Oxaloacetate + Ammonia (R00348, EC 3.5.1.3). Catalysed by omega-amidase: AA957_19630.
  5-Methylcytosine <=> Thymine. 5-Methylcytosine + H2O <=> Thymine + Ammonia (R01411, EC 3.5.4.1). Catalysed by cytosine/creatinine deaminase: AA957_04305.
  D-Xylose <=> D-Xylonolactone. D-Xylose + NAD+ <=> D-Xylonolactone + NADH + H+ (R01429, EC 1.1.1.175). Catalysed by D-xylose 1-dehydrogenase: AA957_02950.
  D-Xylose <=> D-Xylulose (R01432, EC 5.3.1.5). Catalysed by xylose isomerase: AA957_03090.
  Cob(I)alamin <=> Cobamide coenzyme. ATP + Cob(I)alamin <=> Triphosphate + Cobamide coenzyme (R01492, EC 2.5.1.17). Catalysed by cob(I)alamin adenosyltransferase: AA957_20205; cob(I)alamin adenosyltransferase: AA957_22370.
  2-Amino-2-deoxy-D-gluconate <=> 2-Dehydro-3-deoxy-D-gluconate. 2-Amino-2-deoxy-D-gluconate <=> 2-Dehydro-3-deoxy-D-gluconate + Ammonia (R01544, EC 4.3.1.9). Catalysed by glucosaminate ammonia-lyase: AA957_19195.
  Deoxycytidine <=> dCMP. dCMP + H2O <=> Deoxycytidine + Orthophosphate (R01664, EC 3.1.3.5, 3.1.3.89). Catalysed by 5'-nucleotidase: AA957_05580; 5'/3'-nucleotidase: AA957_07615; 5'-nucleotidase: AA957_28340.
  Pyridoxal <=> Pyridoxamine. Pyridoxamine + H2O + Oxygen <=> Pyridoxal + Ammonia + Hydrogen peroxide (R01710, EC 1.4.3.5). Catalysed by pyridoxamine 5'-phosphate oxidase: AA957_07470, AA957_26650.
  Pyridoxal <=> Pyridoxine. Pyridoxine + Oxygen <=> Pyridoxal + Hydrogen peroxide (R01711, EC 1.4.3.5). Catalysed by pyridoxamine 5'-phosphate oxidase: AA957_07470, AA957_26650.
  (R)-S-Lactoylglutathione <=> (R)-Lactate. (R)-S-Lactoylglutathione + H2O <=> Glutathione + (R)-Lactate (R01736, EC 3.1.2.6). Catalysed by hydroxyacylglutathione hydrolase: AA957_02025, AA957_09345.
  2-Keto-D-gluconic acid <=> D-Gluconic acid. D-Gluconic acid + NADP+ <=> 2-Keto-D-gluconic acid + NADPH + H+ (R01739, EC 1.1.1.215). Catalysed by glyoxylate/hydroxypyruvate/2-ketogluconate reductase: AA957_09165.
  2-Keto-D-gluconic acid <=> D-Gluconic acid. D-Gluconic acid + FAD <=> 2-Keto-D-gluconic acid + FADH2 (R01741, EC 1.1.99.3). Catalysed by gluconate 2-dehydrogenase alpha chain: AA957_03370, AA957_14175; gluconate 2-dehydrogenase gamma chain: AA957_03365, AA957_14180; gluconate 2-dehydrogenase (acceptor) , cytochrome c subunit: AA957_03255, AA957_14170.
  O-Acetyl-L-homoserine <=> L-Homoserine. Acetyl-CoA + L-Homoserine <=> CoA + O-Acetyl-L-homoserine (R01776, EC 2.3.1.31). Catalysed by homoserine O-acetyltransferase/O-succinyltransferase: metX.
  Quinate <=> 3-Dehydroquinate. Quinate + NAD+ <=> 3-Dehydroquinate + NADH + H+ (R01872, EC 1.1.1.24). Catalysed by quinate/shikimate dehydrogenase (NAD+): AA957_18295.
  Quinate <=> 3-Dehydroquinate. Quinate + PQQ <=> PQQH2 + 3-Dehydroquinate (R01873, EC 1.1.5.8). Catalysed by quinate dehydrogenase (quinone): AA957_03040.
  O-Acetyl-L-homoserine <=> L-Homocysteine. O-Acetyl-L-homoserine + Thiosulfate + Thioredoxin + H+ <=> L-Homocysteine + Sulfite + Thioredoxin disulfide + Acetate (R02026). Catalysed by O-acetylhomoserine (thiol)-lyase: AA957_11800.
  Imidazole-4-acetaldehyde <=> Imidazole-4-acetate. Imidazole-4-acetaldehyde + NAD+ + H2O <=> Imidazole-4-acetate + NADH + H+ (R04065, EC 1.2.1.3). Catalysed by aldehyde dehydrogenase (NAD+): AA957_24605.
